pyrimidine deoxyribonucleotides dephosphorylation in an organism or community that the file does not name
Subsystem of ER (cumbof/muODE), a genome-scale metabolic model of an organism or community that the file does not name. It holds 17 reactions and 1 gene.

1. NAD+ phosphohydrolase, EC 3.6.1.23, 3.6.1.9
   H2O + NAD → 2 H+ + AMP + Nicotinamide ribonucleotide  (cytosol)
   Genes: CP001107_1_2920
   KEGG R00103; MetaNetX MNXR101861

2. FAD nucleotidohydrolase, EC 3.6.1.23, 3.6.1.9
   H2O + FAD → 2 H+ + AMP + FMN  (cytosol)
   Genes: CP001107_1_2920
   KEGG R00160; MetaNetX MNXR99209

3. UDP-glucose glucophosphohydrolase, EC 3.6.1.23, 3.6.1.9
   H2O + UDP-glucose → 2 H+ + UMP + Glucose-1-phosphate  (cytosol)
   Genes: CP001107_1_2920
   MetaNetX MNXR105070

4. GTP diphosphohydrolase (diphosphate-forming), EC 3.6.1.23, 3.6.1.9
   H2O + GTP → PPi + 2 H+ + GMP  (cytosol)
   Genes: CP001107_1_2920
   KEGG R00426; MetaNetX MNXR102052

5. 3'-phosphoadenylyl-sulfate sulfohydrolase, EC 3.6.1.23, 3.6.1.9
   H2O + 3-phosphoadenylylsulfate → 2 H+ + Adenosine 3-5-bisphosphate + Sulfate  (cytosol)
   Genes: CP001107_1_2920
   KEGG R00507; MetaNetX MNXR102378

6. Uridine triphosphate pyrophosphohydrolase, EC 3.6.1.23, 3.6.1.9
   H2O + UTP → PPi + 2 H+ + UMP  (cytosol)
   Genes: CP001107_1_2920
   KEGG R00662; MetaNetX MNXR102055

7. Inosine 5'-triphosphate pyrophosphohydrolase, EC 3.6.1.23, 3.6.1.9
   H2O + ITP → PPi + 2 H+ + IMP  (cytosol)
   Genes: CP001107_1_2920
   KEGG R00720; MetaNetX MNXR102056

8. dCDP nucleotidohydrolase, EC 3.6.1.9, 3.6.1.12, 3.6.1.65
   H2O + dCDP → Phosphate + 2 H+ + dCMP  (cytosol)
   Genes: CP001107_1_2920
   KEGG R01667; MetaNetX MNXR101930

9. dCTP nucleotidohydrolase, EC 3.6.1.9, 3.6.1.12, 3.6.1.65
   H2O + dCTP → PPi + 2 H+ + dCMP  (cytosol)
   Genes: CP001107_1_2920
   KEGG R01668; MetaNetX MNXR97203

10. 2'-Deoxyguanosine 5'-triphosphate diphosphohydrolase, EC 3.6.1.23, 3.6.1.9
   H2O + dGTP → PPi + 2 H+ + dGMP  (cytosol)
   Genes: CP001107_1_2920
   KEGG R01855; MetaNetX MNXR102049

11. dUTP nucleotidohydrolase, EC 3.6.1.23, 3.6.1.9
   H2O + dUTP → PPi + 2 H+ + dUMP  (cytosol)
   Genes: CP001107_1_2920
   KEGG R02100; MetaNetX MNXR97822

12. XTP pyrophosphohydrolase, EC 3.6.1.23, 3.6.1.9
   H2O + XTP → PPi + 2 H+ + XMP  (cytosol)
   Genes: CP001107_1_2920
   KEGG R02720; MetaNetX MNXR102051

13. Deamino-NAD+ nucleotidohydrolase, EC 3.6.1.23, 3.6.1.9
   H2O + Deamido-NAD → 2 H+ + AMP + Nicotinate ribonucleotide  (cytosol)
   Genes: CP001107_1_2920
   KEGG R03004; MetaNetX MNXR97624

14. Dephospho-CoA nucleotidohydrolase, EC 3.6.1.23, 3.6.1.9
   H2O + Dephospho-CoA → 2 H+ + AMP + Phosphopantetheine  (cytosol)
   Genes: CP001107_1_2920
   KEGG R03036; MetaNetX MNXR97763

15. 2'-Deoxyinosine-5'-triphosphate pyrophosphohydrolase, EC 3.6.1.23, 3.6.1.9
   H2O + dITP → PPi + 2 H+ + dIMP  (cytosol)
   Genes: CP001107_1_2920
   KEGG R03531; MetaNetX MNXR102050

16. Dinucleotide nucleotidohydrolase, EC 3.6.1.23, 3.6.1.9
   H2O + Dinucleotide → 2 Mononucleotide  (cytosol)
   Genes: CP001107_1_2920
   KEGG R00056; MetaNetX MNXR106363

17. inosine triphosphate pyrophosphatase, EC 3.6.1.23, 3.6.1.9
   H2O + 6-Thioinosine-5'-triphosphate → PPi + H+ + 6-Thioinosine 5'-monophosphate  (cytosol)
   Genes: CP001107_1_2920
   KEGG R08243; MetaNetX MNXR111800